Oxidative phosphorylation - Aggregatibacter actinomycetemcomitans D7S-1
KEGG pathway aan00190
Organism: Aggregatibacter actinomycetemcomitans D7S-1 (Prokaryotes > Bacteria > other Gammaproteobacteria > Aggregatibacter)
Derived from the reference map by orthology, which does not show that the pathway is active here.
Class: Metabolism > Energy metabolism

Reactions:
Succinate + Quinone => Fumarate + Hydroquinone. Quinone + Succinate <=> Hydroquinone + Fumarate (R02164, EC 1.3.5.1). Catalysed by succinate dehydrogenase flavoprotein subunit: D7S_01504; succinate dehydrogenase iron-sulfur subunit: D7S_01503; succinate dehydrogenase subunit C: D7S_01502; succinate dehydrogenase subunit D: D7S_01501.

Other genes on the map:
D7S_00454: NADH dehydrogenase [K03885; EC 1.6.5.9]
D7S_00630: cytochrome d terminal oxidase subunit 1 [K00425; EC 7.1.1.7]
D7S_00629: cytochrome d ubiquinol oxidase subunit 2 [K00426; EC 7.1.1.7]
D7S_01240: ATP F0F1 synthase subunit alpha [K02111; EC 7.1.2.2, 7.2.2.1]
D7S_01242: ATP synthase F0F1 subunit beta [K02112; EC 7.1.2.2, 7.2.2.1]
D7S_01241: ATP F0F1 synthase subunit gamma [K02115]
D7S_01239: ATP F0F1 synthase subunit delta [K02113]
atpC (D7S_01243): ATP synthase F0F1 subunit epsilon [K02114]
D7S_01236: ATP synthase F0F1 subunit A [K02108]
D7S_01238: ATP synthase subunit B [K02109]
D7S_01237: ATP synthase subunit C [K02110]
D7S_01152: inorganic pyrophosphatase [K01507; EC 3.6.1.1]

Modules complete in this genome:
Fumarate reductase, prokaryotes (M00150)
F-type ATPase, prokaryotes and chloroplasts (M00157)
